Mus musculus (SchroederLabWSU/ecMMU1868-TPS): Transport, golgi apparatus
Organism: Mus musculus
188 reactions and 13 genes.

- ADP [Golgi] + ATP [cytoplasm] → ADP [cytoplasm] + ATP [Golgi]. ADP/ATP Transporter, Golgi, no gene assigned.
- CO2 [cytoplasm] → CO2 [Golgi]. CO2 Golgi transport, no gene assigned. MetaNetX MNXR96810.
- CO2 [Golgi] → CO2 [cytoplasm]. CO2 Golgi transport (reversible), no gene assigned. MetaNetX MNXR96810.
- CoA [cytoplasm] → CoA [Golgi]. CoA transport in Golgi via diffusion, no gene assigned. MetaNetX MNXR96815.
- CoA [Golgi] → CoA [cytoplasm]. CoA transport in Golgi via diffusion (reversible), no gene assigned. MetaNetX MNXR96815.
- Diglyceride [Golgi] → Diglyceride [cytoplasm]. Diacylglycerol Golgi Export, no gene assigned.
- Dihydroceramide [cytoplasm] → Dihydroceramide [Golgi]. Dihydroceramide Transport, Golgi Apparatus, no gene assigned.
- N-Acetylneuraminosyl-D-Galactosyl-N-Acetyl-D-Galactosaminyl-(N-Acetylneuraminosyl)-D-Galactosyl-D-Glucosylceramide Dianion [Golgi] → N-Acetylneuraminosyl-D-Galactosyl-N-Acetyl-D-Galactosaminyl-(N-Acetylneuraminosyl)-D-Galactosyl-D-Glucosylceramide Dianion [cytoplasm]. Transport of Gd1A, no gene assigned.
- H2O [cytoplasm] → H2O [Golgi]. H2O transport, Golgi apparatus, no gene assigned. Rhea 29667, 29668; MetaNetX MNXR98641.
- H2O [Golgi] → H2O [cytoplasm]. H2O transport, Golgi apparatus (reversible), no gene assigned. Rhea 29667, 29668; MetaNetX MNXR98641.
- Disialyl-T Antigen [Golgi] → Disialyl-T Antigen [cytoplasm]. HMR 4955, no gene assigned.
- (Gal)1 (GalNAc)1 (GlcNAc)1 (Ser/Thr)1 [Golgi] → (Gal)1 (GalNAc)1 (GlcNAc)1 (Ser/Thr)1 [extracellular]. HMR 7182, no gene assigned.
- (GlcNAc)7 (Man)3 (Asn)1 [Golgi] → (GlcNAc)7 (Man)3 (Asn)1 [extracellular]. HMR 7330, no gene assigned.
- Sialyl-Tn Antigen [Golgi] → Sialyl-Tn Antigen [cytoplasm]. HMR 7437, no gene assigned.
- AMP [Golgi] → AMP [cytoplasm]. HMR 9665, no gene assigned.
- AMP [cytoplasm] → AMP [Golgi]. HMR 9665 (reversible), no gene assigned.
- H+ [Golgi] → H+ [cytoplasm]. Proton transport, Golgi, no gene assigned. Rhea 34979, 34980; MetaNetX MNXR100765.
- H+ [cytoplasm] → H+ [Golgi]. Proton transport, Golgi (reversible), no gene assigned. Rhea 34979, 34980; MetaNetX MNXR100765.
- H+ [Golgi] + Sodium [cytoplasm] + 2.40352 prot_Q8BLV3 [cytoplasm] → H+ [cytoplasm] + Sodium [Golgi]. Sodium proton antiporter (H:NA is 1:1), encoded by Slc9a7. Rhea 29419, 29420; MetaNetX MNXR101803.
- H+ [Golgi] + Sodium [cytoplasm] + 1.83172 prot_A2A464 [cytoplasm] → H+ [cytoplasm] + Sodium [Golgi]. Sodium proton antiporter (H:NA is 1:1), encoded by Slc9a8. Rhea 29419, 29420; MetaNetX MNXR101803.
- H+ [cytoplasm] + Sodium [Golgi] + 2.40352 prot_Q8BLV3 [cytoplasm] → H+ [Golgi] + Sodium [cytoplasm]. Sodium proton antiporter (H:NA is 1:1) (reversible), encoded by Slc9a7. Rhea 29419, 29420; MetaNetX MNXR101803.
- H+ [cytoplasm] + Sodium [Golgi] + 1.83172 prot_A2A464 [cytoplasm] → H+ [Golgi] + Sodium [cytoplasm]. Sodium proton antiporter (H:NA is 1:1) (reversible), encoded by Slc9a8. Rhea 29419, 29420; MetaNetX MNXR101803.
- Adenosine 3,5-Bismonophosphate [Golgi] → Adenosine 3,5-Bismonophosphate [cytoplasm]. Adenosine 3',5'-bisphosphate Golgi transport, no gene assigned. MetaNetX MNXR102382.
- Phytoceramide [cytoplasm] → Phytoceramide [Golgi]. Phytoceramide Transport, Golgi Apparatus, no gene assigned.
- Phytosphingosine [Golgi] → Phytosphingosine [cytoplasm]. Phytosphingosine Transport, from Golgi to Cytosol (Flippase?), no gene assigned.
- Orthophosphate [Golgi] → Orthophosphate [cytoplasm]. Phosphate transport, Golgi apparatus, no gene assigned. Rhea 32823, 32824; MetaNetX MNXR102871.
- Xyl-L-Ser (Protein) [endoplasmic_reticulum] → Xyl-L-Ser (Protein) [Golgi]. Xyl-L-Ser (protein) transport from endoplasmic reticulum to Golgi apparatus, no gene assigned. MetaNetX MNXR105244.
- Alpha-GalNac-Globoside [cytoplasm] → Alpha-GalNac-Globoside [Golgi]. Acgagbside hs intracellular transport, no gene assigned. MetaNetX MNXR95231.
- Alpha-GalNac-Globoside [Golgi] → Alpha-GalNac-Globoside [cytoplasm]. Acgagbside hs intracellular transport (reversible), no gene assigned. MetaNetX MNXR95231.
- Type Iiia Glycolipid [Golgi] → Type Iiia Glycolipid [cytoplasm]. Blood group intracellular transport, no gene assigned. MetaNetX MNXR95237.
- Type Iiia Glycolipid [cytoplasm] → Type Iiia Glycolipid [Golgi]. Blood group intracellular transport (reversible), no gene assigned. MetaNetX MNXR95237.
- Type Iiiab [Golgi] → Type Iiiab [cytoplasm]. Blood group intracellular transport, no gene assigned. MetaNetX MNXR95239.
- Type Iiiab [cytoplasm] → Type Iiiab [Golgi]. Blood group intracellular transport (reversible), no gene assigned. MetaNetX MNXR95239.
- N-Acetyl-D-Galactosamine [Golgi] → N-Acetyl-D-Galactosamine [cytoplasm]. N-acetyl-galactosamine intracellular transport, no gene assigned. MetaNetX MNXR95244.
- N-Acetyl-D-Galactosamine [cytoplasm] → N-Acetyl-D-Galactosamine [Golgi]. N-acetyl-galactosamine intracellular transport (reversible), no gene assigned. MetaNetX MNXR95244.
- Beta-GalNac-Globoside [cytoplasm] → Beta-GalNac-Globoside [Golgi]. Acgbgbside hs intracellular transport, no gene assigned. MetaNetX MNXR95254.
- Beta-GalNac-Globoside [Golgi] → Beta-GalNac-Globoside [cytoplasm]. Acgbgbside hs intracellular transport (reversible), no gene assigned. MetaNetX MNXR95254.
- Sialyl-(1,3)-Sialyl-(2,6)-Galactosylgloboside [cytoplasm] → Sialyl-(1,3)-Sialyl-(2,6)-Galactosylgloboside [Golgi]. Acn13acngalgbside hs intracellular transport, no gene assigned. MetaNetX MNXR95280.
- Sialyl-(1,3)-Sialyl-(2,6)-Galactosylgloboside [Golgi] → Sialyl-(1,3)-Sialyl-(2,6)-Galactosylgloboside [cytoplasm]. Acn13acngalgbside hs intracellular transport (reversible), no gene assigned. MetaNetX MNXR95280.
- Salyl-(2,3)-Sialyl-(2,6)-Galactosylgloboside [cytoplasm] → Salyl-(2,3)-Sialyl-(2,6)-Galactosylgloboside [Golgi]. Acn23acngalgbside intracellular transport, no gene assigned. MetaNetX MNXR95282.
- Salyl-(2,3)-Sialyl-(2,6)-Galactosylgloboside [Golgi] → Salyl-(2,3)-Sialyl-(2,6)-Galactosylgloboside [cytoplasm]. Acn23acngalgbside intracellular transport (reversible), no gene assigned. MetaNetX MNXR95282.
- 3',8'-LD1 [Golgi] → 3',8'-LD1 [cytoplasm]. Blood group intracellular transport, no gene assigned. MetaNetX MNXR95284.
- 3',8'-LD1 [cytoplasm] → 3',8'-LD1 [Golgi]. Blood group intracellular transport (reversible), no gene assigned. MetaNetX MNXR95284.
- Disialyl-Galactosylgloboside [cytoplasm] → Disialyl-Galactosylgloboside [Golgi]. Acnacngalgbside hs intracellular transport, no gene assigned. MetaNetX MNXR95286.
- Disialyl-Galactosylgloboside [Golgi] → Disialyl-Galactosylgloboside [cytoplasm]. Acnacngalgbside hs intracellular transport (reversible), no gene assigned. MetaNetX MNXR95286.
- Vi3Neuac-Nlc6Cer [Golgi] → Vi3Neuac-Nlc6Cer [cytoplasm]. Blood group intracellular transport, no gene assigned. MetaNetX MNXR95293.
- Vi3Neuac-Nlc6Cer [cytoplasm] → Vi3Neuac-Nlc6Cer [Golgi]. Blood group intracellular transport (reversible), no gene assigned. MetaNetX MNXR95293.
- Acetate [cytoplasm] → Acetate [Golgi]. Acetate transport, Golgi apparatus, no gene assigned. Rhea 27814, 27815; MetaNetX MNXR95431.
- Acetate [Golgi] → Acetate [cytoplasm]. Acetate transport, Golgi apparatus (reversible), no gene assigned. Rhea 27814, 27815; MetaNetX MNXR95431.
- N-Acylsphingosine [cytoplasm] + 5.77136 prot_Q9EQG9 [cytoplasm] → N-Acylsphingosine [Golgi]. Ceramide transport protein, encoded by Cert1. MetaNetX MNXR96644.
- N-Acylsphingosine [Golgi] + 5.77136 prot_Q9EQG9 [cytoplasm] → N-Acylsphingosine [cytoplasm]. Ceramide transport protein (reversible), encoded by Cert1. MetaNetX MNXR96644.
- D-Glucosyl-N-Acylsphingosine [cytoplasm] + 2.12877 prot_Q9EQG9 [cytoplasm] → D-Glucosyl-N-Acylsphingosine [Golgi]. Ceramide transport protein, encoded by Cert1. MetaNetX MNXR96646.
- D-Glucosyl-N-Acylsphingosine [Golgi] + 2.12877 prot_Q9EQG9 [cytoplasm] → D-Glucosyl-N-Acylsphingosine [cytoplasm]. Ceramide transport protein (reversible), encoded by Cert1. MetaNetX MNXR96646.
- Choline Phosphate [cytoplasm] → Choline Phosphate [Golgi]. Choline phosphate intracellular transport, no gene assigned. MetaNetX MNXR96703.
- Choline Phosphate [Golgi] → Choline Phosphate [cytoplasm]. Choline phosphate intracellular transport (reversible), no gene assigned. MetaNetX MNXR96703.
- Choline [Golgi] → Choline [cytoplasm]. Choline intracellular transport, no gene assigned. Rhea 32751, 32752; MetaNetX MNXR96693.
- Choline [cytoplasm] → Choline [Golgi]. Choline intracellular transport (reversible), no gene assigned. Rhea 32751, 32752; MetaNetX MNXR96693.
- ATP [cytoplasm] + Cholesterol [Golgi] + H2O [cytoplasm] + 136.45 prot_Q8BPY1 [cytoplasm] → ADP [cytoplasm] + Cholesterol [cytoplasm] + H+ [cytoplasm] + Orthophosphate [cytoplasm]. Cholesterol efflux (ATP depedent), golgi, encoded by Abca1. Rhea 39051, 39052; MetaNetX MNXR96714.
- Cholesterol [cytoplasm] + 301.932 prot_A0A087WNQ4 [cytoplasm] → Cholesterol [Golgi]. HMR 1916, encoded by Hdlbp.
- Cholesterol [Golgi] + 301.932 prot_A0A087WNQ4 [cytoplasm] → Cholesterol [cytoplasm]. HMR 1916 (reversible), encoded by Hdlbp.
- Cholesterol [cytoplasm] + 5.04721 prot_O35604 [cytoplasm] → Cholesterol [Golgi]. HMR 1916, encoded by Npc1.
- Cholesterol [Golgi] + 5.04721 prot_O35604 [cytoplasm] → Cholesterol [cytoplasm]. HMR 1916 (reversible), encoded by Npc1.
- Cytidine 5'-Monophosphate [Golgi] + Cytidine-5'-Monophosphate-N-Acetyl-Beta-Neuraminate [cytoplasm] + 3.78182 prot_Q61420 [cytoplasm] → Cytidine 5'-Monophosphate [cytoplasm] + Cytidine-5'-Monophosphate-N-Acetyl-Beta-Neuraminate [Golgi]. CMP-Sia Golgi transport via CMP antiport, encoded by Slc35a1. MetaNetX MNXR96801.
- Cytidine 5'-Monophosphate [cytoplasm] + Cytidine-5'-Monophosphate-N-Acetyl-Beta-Neuraminate [Golgi] + 3.78182 prot_Q61420 [cytoplasm] → Cytidine 5'-Monophosphate [Golgi] + Cytidine-5'-Monophosphate-N-Acetyl-Beta-Neuraminate [cytoplasm]. CMP-Sia Golgi transport via CMP antiport (reversible), encoded by Slc35a1. MetaNetX MNXR96801.
- Digalactosylceramidesulfate [cytoplasm] → Digalactosylceramidesulfate [Golgi]. Digalsgalside hs intracellular transport, no gene assigned. MetaNetX MNXR97459.
- Digalactosylceramidesulfate [Golgi] → Digalactosylceramidesulfate [cytoplasm]. Digalsgalside hs intracellular transport (reversible), no gene assigned. MetaNetX MNXR97459.
- Digalactosylceramide [cytoplasm] → Digalactosylceramide [Golgi]. Digalside hs intracellular transport, no gene assigned. MetaNetX MNXR97461.
- Digalactosylceramide [Golgi] → Digalactosylceramide [cytoplasm]. Digalside hs intracellular transport (reversible), no gene assigned. MetaNetX MNXR97461.
- F1Alpha [Golgi] → F1Alpha [lysosome]. F1alpha transport (from golgi to lysosome), no gene assigned. MetaNetX MNXR99060.
- F1Alpha [lysosome] → F1Alpha [Golgi]. F1alpha transport (from golgi to lysosome) (reversible), no gene assigned. MetaNetX MNXR99060.
- Iii3Fuc-Nlc6Cer [Golgi] → Iii3Fuc-Nlc6Cer [cytoplasm]. Blood group intracellular transport, no gene assigned. MetaNetX MNXR99674.
- Iii3Fuc-Nlc6Cer [cytoplasm] → Iii3Fuc-Nlc6Cer [Golgi]. Blood group intracellular transport (reversible), no gene assigned. MetaNetX MNXR99674.
- Lea Glycolipid [Golgi] → Lea Glycolipid [cytoplasm]. Blood group intracellular transport, no gene assigned. MetaNetX MNXR99676.
- Lea Glycolipid [cytoplasm] → Lea Glycolipid [Golgi]. Blood group intracellular transport (reversible), no gene assigned. MetaNetX MNXR99676.
- (Gal)2 (GalNac)1 (Glc)1 (GlcNac)1 (LFuc)2 (Cer)1 [Golgi] → (Gal)2 (GalNac)1 (Glc)1 (GlcNac)1 (LFuc)2 (Cer)1 [cytoplasm]. Blood group intracellular transport, no gene assigned. MetaNetX MNXR99678.
- (Gal)2 (GalNac)1 (Glc)1 (GlcNac)1 (LFuc)2 (Cer)1 [cytoplasm] → (Gal)2 (GalNac)1 (Glc)1 (GlcNac)1 (LFuc)2 (Cer)1 [Golgi]. Blood group intracellular transport (reversible), no gene assigned. MetaNetX MNXR99678.
- Iv3-A-Neuac,Iii3-A-Fuc-Nlc4Cer [Golgi] → Iv3-A-Neuac,Iii3-A-Fuc-Nlc4Cer [cytoplasm]. Blood group intracellular transport, no gene assigned. MetaNetX MNXR99680.
- Iv3-A-Neuac,Iii3-A-Fuc-Nlc4Cer [cytoplasm] → Iv3-A-Neuac,Iii3-A-Fuc-Nlc4Cer [Golgi]. Blood group intracellular transport (reversible), no gene assigned. MetaNetX MNXR99680.
- Iv3-A-Neu5Ac,Iii4-A-Fuc-Lc4Cer [Golgi] → Iv3-A-Neu5Ac,Iii4-A-Fuc-Lc4Cer [cytoplasm]. Blood group intracellular transport, no gene assigned. MetaNetX MNXR99682.
- Iv3-A-Neu5Ac,Iii4-A-Fuc-Lc4Cer [cytoplasm] → Iv3-A-Neu5Ac,Iii4-A-Fuc-Lc4Cer [Golgi]. Blood group intracellular transport (reversible), no gene assigned. MetaNetX MNXR99682.
- Ley Glycolipid [Golgi] → Ley Glycolipid [cytoplasm]. Blood group intracellular transport, no gene assigned. MetaNetX MNXR99686.
- Ley Glycolipid [cytoplasm] → Ley Glycolipid [Golgi]. Blood group intracellular transport (reversible), no gene assigned. MetaNetX MNXR99686.
- V3Fuc,Iii3Fuc-Nlc6Cer [Golgi] → V3Fuc,Iii3Fuc-Nlc6Cer [cytoplasm]. Blood group intracellular transport, no gene assigned. MetaNetX MNXR99688.
- V3Fuc,Iii3Fuc-Nlc6Cer [cytoplasm] → V3Fuc,Iii3Fuc-Nlc6Cer [Golgi]. Blood group intracellular transport (reversible), no gene assigned. MetaNetX MNXR99688.
- (Gal)4 (Glc)1 (GlcNac)3 (LFuc)3 (Cer)1 [Golgi] → (Gal)4 (Glc)1 (GlcNac)3 (LFuc)3 (Cer)1 [cytoplasm]. Blood group intracellular transport, no gene assigned. MetaNetX MNXR99690.
- (Gal)4 (Glc)1 (GlcNac)3 (LFuc)3 (Cer)1 [cytoplasm] → (Gal)4 (Glc)1 (GlcNac)3 (LFuc)3 (Cer)1 [Golgi]. Blood group intracellular transport (reversible), no gene assigned. MetaNetX MNXR99690.
- (Gal)3 (Glc)1 (GlcNac)2 (LFuc)3 (Cer)1 [Golgi] → (Gal)3 (Glc)1 (GlcNac)2 (LFuc)3 (Cer)1 [cytoplasm]. Blood group intracellular transport, no gene assigned. MetaNetX MNXR99692.
- (Gal)3 (Glc)1 (GlcNac)2 (LFuc)3 (Cer)1 [cytoplasm] → (Gal)3 (Glc)1 (GlcNac)2 (LFuc)3 (Cer)1 [Golgi]. Blood group intracellular transport (reversible), no gene assigned. MetaNetX MNXR99692.
- Leb Glycolipid [Golgi] → Leb Glycolipid [cytoplasm]. Blood group intracellular transport, no gene assigned. MetaNetX MNXR99694.
- Leb Glycolipid [cytoplasm] → Leb Glycolipid [Golgi]. Blood group intracellular transport (reversible), no gene assigned. MetaNetX MNXR99694.
- Lacto-N-Fucopentaosyl Iii Ceramide [Golgi] → Lacto-N-Fucopentaosyl Iii Ceramide [cytoplasm]. Blood group intracellular transport, no gene assigned. MetaNetX MNXR99696.
- Lacto-N-Fucopentaosyl Iii Ceramide [cytoplasm] → Lacto-N-Fucopentaosyl Iii Ceramide [Golgi]. Blood group intracellular transport (reversible), no gene assigned. MetaNetX MNXR99696.
- (Gal)3 (Glc)1 (GlcNac)1 (LFuc)2 (Cer)1 [Golgi] → (Gal)3 (Glc)1 (GlcNac)1 (LFuc)2 (Cer)1 [cytoplasm]. Blood group intracellular transport, no gene assigned. MetaNetX MNXR99698.
- (Gal)3 (Glc)1 (GlcNac)1 (LFuc)2 (Cer)1 [cytoplasm] → (Gal)3 (Glc)1 (GlcNac)1 (LFuc)2 (Cer)1 [Golgi]. Blood group intracellular transport (reversible), no gene assigned. MetaNetX MNXR99698.
- Fucosyl Galactosylgloboside [cytoplasm] → Fucosyl Galactosylgloboside [Golgi]. Fucgalgbside hs intracellular transport, no gene assigned. MetaNetX MNXR99700.
- Fucosyl Galactosylgloboside [Golgi] → Fucosyl Galactosylgloboside [cytoplasm]. Fucgalgbside hs intracellular transport (reversible), no gene assigned. MetaNetX MNXR99700.
- Gal-GlcNac-Gal Globoside [cytoplasm] → Gal-GlcNac-Gal Globoside [Golgi]. Galacglcgalgbside hs intracellular transport, no gene assigned. MetaNetX MNXR99929.
- Gal-GlcNac-Gal Globoside [Golgi] → Gal-GlcNac-Gal Globoside [cytoplasm]. Galacglcgalgbside hs intracellular transport (reversible), no gene assigned. MetaNetX MNXR99929.
- (Gal)3 (Glc)1 (GlcNac)1 (LFuc)1 (Cer)1 [Golgi] → (Gal)3 (Glc)1 (GlcNac)1 (LFuc)1 (Cer)1 [cytoplasm]. Blood group intracellular transport, no gene assigned. MetaNetX MNXR99966.
- (Gal)3 (Glc)1 (GlcNac)1 (LFuc)1 (Cer)1 [cytoplasm] → (Gal)3 (Glc)1 (GlcNac)1 (LFuc)1 (Cer)1 [Golgi]. Blood group intracellular transport (reversible), no gene assigned. MetaNetX MNXR99966.
- (Gal)4 (Glc)1 (GlcNac)2 (LFuc)1 (Cer)1 [Golgi] → (Gal)4 (Glc)1 (GlcNac)2 (LFuc)1 (Cer)1 [cytoplasm]. Blood group intracellular transport, no gene assigned. MetaNetX MNXR99968.
- (Gal)4 (Glc)1 (GlcNac)2 (LFuc)1 (Cer)1 [cytoplasm] → (Gal)4 (Glc)1 (GlcNac)2 (LFuc)1 (Cer)1 [Golgi]. Blood group intracellular transport (reversible), no gene assigned. MetaNetX MNXR99968.
- (Gal)6 (Glc)1 (GlcNac)3 (LFuc)2 (Cer)1 [Golgi] → (Gal)6 (Glc)1 (GlcNac)3 (LFuc)2 (Cer)1 [cytoplasm]. Blood group intracellular transport, no gene assigned. MetaNetX MNXR99970.
- (Gal)6 (Glc)1 (GlcNac)3 (LFuc)2 (Cer)1 [cytoplasm] → (Gal)6 (Glc)1 (GlcNac)3 (LFuc)2 (Cer)1 [Golgi]. Blood group intracellular transport (reversible), no gene assigned. MetaNetX MNXR99970.
- Gal-Gal-Gal-Gal-Gal-Glc-Cer [cytoplasm] → Gal-Gal-Gal-Gal-Gal-Glc-Cer [Golgi]. Galgalgalthcrm hs intracellular transport, no gene assigned. MetaNetX MNXR99972.
- Gal-Gal-Gal-Gal-Gal-Glc-Cer [Golgi] → Gal-Gal-Gal-Gal-Gal-Glc-Cer [cytoplasm]. Galgalgalthcrm hs intracellular transport (reversible), no gene assigned. MetaNetX MNXR99972.
- Galactosyl Glucosyl Ceramide [cytoplasm] → Galactosyl Glucosyl Ceramide [Golgi]. Galgluside hs intracellular transport, no gene assigned. MetaNetX MNXR99974.
- Galactosyl Glucosyl Ceramide [Golgi] → Galactosyl Glucosyl Ceramide [cytoplasm]. Galgluside hs intracellular transport (reversible), no gene assigned. MetaNetX MNXR99974.
- D-Galactosyl-N-Acylsphingosine [cytoplasm] → D-Galactosyl-N-Acylsphingosine [Golgi]. Galactocerebroside intracellular transport, no gene assigned. MetaNetX MNXR100012.
- D-Galactosyl-N-Acylsphingosine [Golgi] → D-Galactosyl-N-Acylsphingosine [cytoplasm]. Galactocerebroside intracellular transport (reversible), no gene assigned. MetaNetX MNXR100012.
- Gd1Beta [cytoplasm] → Gd1Beta [Golgi]. Gd1b2 hs intracellular transport, no gene assigned. MetaNetX MNXR100079.
- Gd1Beta [Golgi] → Gd1Beta [cytoplasm]. Gd1b2 hs intracellular transport (reversible), no gene assigned. MetaNetX MNXR100079.
- Gd1C [cytoplasm] → Gd1C [Golgi]. Gd1c hs  intracellular transport, no gene assigned. MetaNetX MNXR100081.
- Gd1C [Golgi] → Gd1C [cytoplasm]. Gd1c hs  intracellular transport (reversible), no gene assigned. MetaNetX MNXR100081.
- Guanosine-5'-Diphosphate-L-Fucose [cytoplasm] + Guanosine-5'-Monophosphate [Golgi] + 0.337494 prot_Q8BYD4 [cytoplasm] → Guanosine-5'-Diphosphate-L-Fucose [Golgi] + Guanosine-5'-Monophosphate [cytoplasm]. GDPFuc Golgi transport via CMP antiport, encoded by Slc35c1. MetaNetX MNXR100089.
- Guanosine-5'-Diphosphate-L-Fucose [Golgi] + Guanosine-5'-Monophosphate [cytoplasm] + 0.337494 prot_Q8BYD4 [cytoplasm] → Guanosine-5'-Diphosphate-L-Fucose [cytoplasm] + Guanosine-5'-Monophosphate [Golgi]. GDPFuc Golgi transport via CMP antiport (reversible), encoded by Slc35c1. MetaNetX MNXR100089.
- Guanosine-5'-Monophosphate [Golgi] → Guanosine-5'-Monophosphate [cytoplasm]. GMP transport (Golgi) (reversible), no gene assigned. MetaNetX MNXR100386.
- Guanosine-5'-Monophosphate [cytoplasm] → Guanosine-5'-Monophosphate [Golgi]. GMP transport (Golgi), no gene assigned. MetaNetX MNXR100386.
- GDP [cytoplasm] → GDP [Golgi]. GDP intracellular transport, no gene assigned. MetaNetX MNXR100096.
- GDP [Golgi] → GDP [cytoplasm]. GDP intracellular transport (reversible), no gene assigned. MetaNetX MNXR100096.
- D-Glucose [cytoplasm] + 24.9264 prot_Q8BTM5 [cytoplasm] → D-Glucose [Golgi]. Glucose transport, Golgi apparatus, encoded by Slc2a1. MetaNetX MNXR100188.
- D-Glucose [Golgi] + 24.9264 prot_Q8BTM5 [cytoplasm] → D-Glucose [cytoplasm]. Glucose transport, Golgi apparatus (reversible), encoded by Slc2a1. MetaNetX MNXR100188.
- GlcNac-Alpha-1,4-Core 1 [Golgi] → GlcNac-Alpha-1,4-Core 1 [cytoplasm]. Transport of gncore  1, Golgi Apparatus, no gene assigned.
- GlcNac-Alpha-1,4-Core 1 [cytoplasm] → GlcNac-Alpha-1,4-Core 1 [Golgi]. Transport of gncore  1, Golgi Apparatus (reversible), no gene assigned.
- GlcNac-Alpha-1,4-Core 2 [Golgi] → GlcNac-Alpha-1,4-Core 2 [cytoplasm]. Transport of gncore  2, Golgi Apparatus, no gene assigned.
- GlcNac-Alpha-1,4-Core 2 [cytoplasm] → GlcNac-Alpha-1,4-Core 2 [Golgi]. Transport of gncore  2, Golgi Apparatus (reversible), no gene assigned.
- Gp1C Alpha [cytoplasm] → Gp1C Alpha [Golgi]. Gp1calpha hs intracellular transport, no gene assigned. MetaNetX MNXR100394.
- Gp1C Alpha [Golgi] → Gp1C Alpha [cytoplasm]. Gp1calpha hs intracellular transport (reversible), no gene assigned. MetaNetX MNXR100394.
- Gp1C [cytoplasm] → Gp1C [Golgi]. Gp1c hs intracellular transport, no gene assigned. MetaNetX MNXR100396.
- Gp1C [Golgi] → Gp1C [cytoplasm]. Gp1c hs intracellular transport (reversible), no gene assigned. MetaNetX MNXR100396.
- Gq1Balpha [cytoplasm] → Gq1Balpha [Golgi]. Gq1balpha hs intracellular transport, no gene assigned. MetaNetX MNXR100424.
- Gq1Balpha [Golgi] → Gq1Balpha [cytoplasm]. Gq1balpha hs intracellular transport (reversible), no gene assigned. MetaNetX MNXR100424.
- Gq1B [cytoplasm] → Gq1B [Golgi]. Gq1b hs intracellular transport, no gene assigned. MetaNetX MNXR100426.
- Gq1B [Golgi] → Gq1B [cytoplasm]. Gq1b hs intracellular transport (reversible), no gene assigned. MetaNetX MNXR100426.
- Gt1A [cytoplasm] → Gt1A [Golgi]. Gt1a hs intracellular transport, no gene assigned. MetaNetX MNXR100439.
- Gt1A [Golgi] → Gt1A [cytoplasm]. Gt1a hs intracellular transport (reversible), no gene assigned. MetaNetX MNXR100439.
- Protein-Linked Serine Residue (Glycosaminoglycan Attachment Site) [cytoplasm] → Protein-Linked Serine Residue (Glycosaminoglycan Attachment Site) [Golgi]. HMR 7431, no gene assigned.
- Protein-Linked Serine Residue (Glycosaminoglycan Attachment Site) [Golgi] → Protein-Linked Serine Residue (Glycosaminoglycan Attachment Site) [cytoplasm]. HMR 7431 (reversible), no gene assigned.
- Protein-Linked Serine Residue (Glycosaminoglycan Attachment Site) [Golgi] → Protein-Linked Serine Residue (Glycosaminoglycan Attachment Site) [lysosome]. HMR 7432, no gene assigned.
- Protein-Linked Serine Residue (Glycosaminoglycan Attachment Site) [lysosome] → Protein-Linked Serine Residue (Glycosaminoglycan Attachment Site) [Golgi]. HMR 7432 (reversible), no gene assigned.
- 3,5-Cyclic Guanosine Monophosphate [cytoplasm] → 3,5-Cyclic Guanosine Monophosphate [Golgi]. HMR 8084, no gene assigned.
- 3,5-Cyclic Guanosine Monophosphate [Golgi] → 3,5-Cyclic Guanosine Monophosphate [cytoplasm]. HMR 8084 (reversible), no gene assigned.
- 3,5-Cyclic Adenosine Monophosphate [cytoplasm] → 3,5-Cyclic Adenosine Monophosphate [Golgi]. HMR 8086, no gene assigned.
- 3,5-Cyclic Adenosine Monophosphate [Golgi] → 3,5-Cyclic Adenosine Monophosphate [cytoplasm]. HMR 8086 (reversible), no gene assigned.
- ((N-Acetyl-D-Glucosaminyl)5-(Alpha-D-Mannosyl)2-Beta-D-Mannosyl-Diacetylchitobiosyl)-L-Asparagine (Protein) [Golgi] → ((N-Acetyl-D-Glucosaminyl)5-(Alpha-D-Mannosyl)2-Beta-D-Mannosyl-Diacetylchitobiosyl)-L-Asparagine (Protein) [cytoplasm]. HMR 9667, no gene assigned.
- ((N-Acetyl-D-Glucosaminyl)5-(Alpha-D-Mannosyl)2-Beta-D-Mannosyl-Diacetylchitobiosyl)-L-Asparagine (Protein) [cytoplasm] → ((N-Acetyl-D-Glucosaminyl)5-(Alpha-D-Mannosyl)2-Beta-D-Mannosyl-Diacetylchitobiosyl)-L-Asparagine (Protein) [Golgi]. HMR 9667 (reversible), no gene assigned.
- Core 5 [Golgi] → Core 5 [cytoplasm]. HMR 9669, no gene assigned.
- Core 5 [cytoplasm] → Core 5 [Golgi]. HMR 9669 (reversible), no gene assigned.
- Core 7 [Golgi] → Core 7 [cytoplasm]. HMR 9670, no gene assigned.
- Core 7 [cytoplasm] → Core 7 [Golgi]. HMR 9670 (reversible), no gene assigned.
- Core 8 [Golgi] → Core 8 [cytoplasm]. HMR 9671, no gene assigned.
- Core 8 [cytoplasm] → Core 8 [Golgi]. HMR 9671 (reversible), no gene assigned.
- H+ [Golgi] + Potassium [cytoplasm] + 2.40352 prot_Q8BLV3 [cytoplasm] → H+ [cytoplasm] + Potassium [Golgi]. Potassium transport  via proton antiport, encoded by Slc9a7. Rhea 29467, 29468; MetaNetX MNXR100939.
- H+ [cytoplasm] + Potassium [Golgi] + 2.40352 prot_Q8BLV3 [cytoplasm] → H+ [Golgi] + Potassium [cytoplasm]. Potassium transport  via proton antiport (reversible), encoded by Slc9a7. Rhea 29467, 29468; MetaNetX MNXR100939.
- H+ [Golgi] + Potassium [cytoplasm] + 1.83172 prot_A2A464 [cytoplasm] → H+ [cytoplasm] + Potassium [Golgi]. Potassium transport  via proton antiport, encoded by Slc9a8. Rhea 29467, 29468; MetaNetX MNXR100939.
- H+ [cytoplasm] + Potassium [Golgi] + 1.83172 prot_A2A464 [cytoplasm] → H+ [Golgi] + Potassium [cytoplasm]. Potassium transport  via proton antiport (reversible), encoded by Slc9a8. Rhea 29467, 29468; MetaNetX MNXR100939.
- 9-O-Acetylated Gd3 [cytoplasm] → 9-O-Acetylated Gd3 [Golgi]. Oagd3 hs intracellular transport, no gene assigned. MetaNetX MNXR102104.
- 9-O-Acetylated Gd3 [Golgi] → 9-O-Acetylated Gd3 [cytoplasm]. Oagd3 hs intracellular transport (reversible), no gene assigned. MetaNetX MNXR102104.
- 9-O-Acetylated Gt3 [cytoplasm] → 9-O-Acetylated Gt3 [Golgi]. Oagt3 hs intracellular transport, no gene assigned. MetaNetX MNXR102106.
- 9-O-Acetylated Gt3 [Golgi] → 9-O-Acetylated Gt3 [cytoplasm]. Oagt3 hs intracellular transport (reversible), no gene assigned. MetaNetX MNXR102106.
- 3'-Phosphoadenylyl Sulfate [cytoplasm] + 12.0277 prot_Q3TJQ2 [cytoplasm] → 3'-Phosphoadenylyl Sulfate [Golgi]. 3'-Phosphoadenylyl sufate Golgi transport, encoded by Slc35b2. MetaNetX MNXR102380.
- 3'-Phosphoadenylyl Sulfate [Golgi] + 12.0277 prot_Q3TJQ2 [cytoplasm] → 3'-Phosphoadenylyl Sulfate [cytoplasm]. 3'-Phosphoadenylyl sufate Golgi transport (reversible), encoded by Slc35b2. MetaNetX MNXR102380.
- Phosphatidate [cytoplasm] → Phosphatidate [Golgi]. Phosphatidate scramblase, no gene assigned. MetaNetX MNXR102388.
- Phosphatidate [Golgi] → Phosphatidate [cytoplasm]. Phosphatidate scramblase (reversible), no gene assigned. MetaNetX MNXR102388.
- 0.0001 Phosphatidylcholine [cytoplasm] → 0.0001 Phosphatidylcholine [Golgi]. Phosphatidylcholine scramblase, no gene assigned. MetaNetX MNXR102409.
- 0.0001 Phosphatidylcholine [Golgi] → 0.0001 Phosphatidylcholine [cytoplasm]. Phosphatidylcholine scramblase (reversible), no gene assigned. MetaNetX MNXR102409.
- 0.0001 Total fatty acid [cytoplasm] → 0.0001 Total fatty acid [Golgi]. Fatty Acid Intracellular Transport, no gene assigned.
- 0.0001 Total fatty acid [Golgi] → 0.0001 Total fatty acid [cytoplasm]. Fatty Acid Intracellular Transport (reversible), no gene assigned.
- Sulfatide Galactocerebroside [cytoplasm] → Sulfatide Galactocerebroside [Golgi]. Sgalside hs intracellular transport, no gene assigned. MetaNetX MNXR104359.
- Sulfatide Galactocerebroside [Golgi] → Sulfatide Galactocerebroside [cytoplasm]. Sgalside hs intracellular transport (reversible), no gene assigned. MetaNetX MNXR104359.
- Sphinganine [cytoplasm] → Sphinganine [Golgi]. Sphinganine Intracellular Transport, no gene assigned.
- Sphinganine [Golgi] → Sphinganine [cytoplasm]. Sphinganine Intracellular Transport (reversible), no gene assigned.
- Sphingosine [cytoplasm] → Sphingosine [Golgi]. Sphingosine Intracellular Transport, no gene assigned.
- Sphingosine [Golgi] → Sphingosine [cytoplasm]. Sphingosine Intracellular Transport (reversible), no gene assigned.
- Sphingomyelin [cytoplasm] → Sphingomyelin [Golgi]. Sphingomyelin intracellular transport, no gene assigned. MetaNetX MNXR104488.
- Sphingomyelin [Golgi] → Sphingomyelin [cytoplasm]. Sphingomyelin intracellular transport (reversible), no gene assigned. MetaNetX MNXR104488.
- Protein-Linked Serine Or Threonine Residue (O-Glycosylation Site) [Golgi] → Protein-Linked Serine Or Threonine Residue (O-Glycosylation Site) [lysosome]. Ser FSLASH Thrtg, no gene assigned. MetaNetX MNXR104656.
- Protein-Linked Serine Or Threonine Residue (O-Glycosylation Site) [lysosome] → Protein-Linked Serine Or Threonine Residue (O-Glycosylation Site) [Golgi]. Ser FSLASH Thrtg (reversible), no gene assigned. MetaNetX MNXR104656.
- 19.8471 prot_A0A140LHN4 [cytoplasm] + Uridine-5'-Diphosphate-D-Galactose [cytoplasm] + Uridine-5'-Monophosphate [Golgi] → Uridine-5'-Diphosphate-D-Galactose [Golgi] + Uridine-5'-Monophosphate [cytoplasm]. UDP-Gal Golgi transport via CMP antiport, encoded by Slc35a2. MetaNetX MNXR105062.
- 19.8471 prot_A0A140LHN4 [cytoplasm] + Uridine-5'-Diphosphate-D-Galactose [Golgi] + Uridine-5'-Monophosphate [cytoplasm] → Uridine-5'-Diphosphate-D-Galactose [cytoplasm] + Uridine-5'-Monophosphate [Golgi]. UDP-Gal Golgi transport via CMP antiport (reversible), encoded by Slc35a2. MetaNetX MNXR105062.
- Uridine-5'-Diphosphate-Glucuronate [cytoplasm] + Uridine-5'-Monophosphate [Golgi] → Uridine-5'-Diphosphate-Glucuronate [Golgi] + Uridine-5'-Monophosphate [cytoplasm]. UDPGlcA Golgi transport via UMP antiport (reversible), no gene assigned. MetaNetX MNXR105065.
- Uridine-5'-Diphosphate-Glucuronate [Golgi] + Uridine-5'-Monophosphate [cytoplasm] → Uridine-5'-Diphosphate-Glucuronate [cytoplasm] + Uridine-5'-Monophosphate [Golgi]. UDPGlcA Golgi transport via UMP antiport, no gene assigned. MetaNetX MNXR105065.
- 2.57236 prot_Q8CIA5 [cytoplasm] + Uridine-5'-Diphosphate-Alpha-D-Xylose [cytoplasm] + Uridine-5'-Monophosphate [Golgi] → Uridine-5'-Diphosphate-Alpha-D-Xylose [Golgi] + Uridine-5'-Monophosphate [cytoplasm]. UDP-Xyl Golgi transport via CMP antiport, encoded by Slc35b4. MetaNetX MNXR105075.
- 2.57236 prot_Q8CIA5 [cytoplasm] + Uridine-5'-Diphosphate-Alpha-D-Xylose [Golgi] + Uridine-5'-Monophosphate [cytoplasm] → Uridine-5'-Diphosphate-Alpha-D-Xylose [cytoplasm] + Uridine-5'-Monophosphate [Golgi]. UDP-Xyl Golgi transport via CMP antiport (reversible), encoded by Slc35b4. MetaNetX MNXR105075.
- 19.8471 prot_A0A140LHN4 [cytoplasm] + Uridine-5'-Diphosphate-N-Acetyl-D-Galactosamine [cytoplasm] + Uridine-5'-Monophosphate [Golgi] → Uridine-5'-Diphosphate-N-Acetyl-D-Galactosamine [Golgi] + Uridine-5'-Monophosphate [cytoplasm]. UDP-GalNAc Golgi transport via CMP antiport, encoded by Slc35a2. MetaNetX MNXR105081.
- 19.8471 prot_A0A140LHN4 [cytoplasm] + Uridine-5'-Diphosphate-N-Acetyl-D-Galactosamine [Golgi] + Uridine-5'-Monophosphate [cytoplasm] → Uridine-5'-Diphosphate-N-Acetyl-D-Galactosamine [cytoplasm] + Uridine-5'-Monophosphate [Golgi]. UDP-GalNAc Golgi transport via CMP antiport (reversible), encoded by Slc35a2. MetaNetX MNXR105081.
- 154.352 prot_Q762D5 [cytoplasm] + Uridine-5'-Diphosphate-N-Acetyl-Alpha-D-Glucosamine [cytoplasm] + Uridine-5'-Monophosphate [Golgi] → Uridine-5'-Diphosphate-N-Acetyl-Alpha-D-Glucosamine [Golgi] + Uridine-5'-Monophosphate [cytoplasm]. UDP-GlcNAc Golgi transport via CMP antiport, encoded by Slc35d2. MetaNetX MNXR105086.
- 154.352 prot_Q762D5 [cytoplasm] + Uridine-5'-Diphosphate-N-Acetyl-Alpha-D-Glucosamine [Golgi] + Uridine-5'-Monophosphate [cytoplasm] → Uridine-5'-Diphosphate-N-Acetyl-Alpha-D-Glucosamine [cytoplasm] + Uridine-5'-Monophosphate [Golgi]. UDP-GlcNAc Golgi transport via CMP antiport (reversible), encoded by Slc35d2. MetaNetX MNXR105086.